Butanoate metabolism in Salmonella enterica subsp enterica serovar Montevideo str CT 02035278
Subsystem of AGORA2 Salmonella enterica subsp enterica serovar Montevideo str CT 02035278, a genome-scale metabolic model of Salmonella enterica subsp enterica serovar Montevideo str CT 02035278, version 2.01. It holds 10 reactions and 10 genes.

1. (S)-3-Hydroxybutanoyl-coa[c] 3-epimerase, EC 5.1.2.3
   (S)-3-hydroxybutanoyl-CoA(4-) ⇌ (R)-3-hydroxybutanoyl-CoA(4-)  (cytosol)
   Genes: SEEM5278_RS26405 or SEEM5278_RS46170

2. (R)-3-Hydroxybutanoate:NAD+ oxidoreductase, EC 1.1.1.30
   (R)-3-hydroxybutyrate + NAD+ ⇌ Acetoacetate + H+ + NADH  (cytosol)
   Genes: SEEM5278_RS34515

3. Acetyl-CoA:acetoacetyl-CoA transferase, reversible, EC 2.8.3.8
   Acetoacetyl-CoA + Acetate ⇌ Acetoacetate + Acetyl-CoA  (cytosol)
   Genes: SEEM5278_RS27530 and SEEM5278_RS27530

4. acetyl-CoA: 4-hydroxybutanoate CoA transferase, EC 2.8.3.-
   4-Hydroxybutanoate + Acetyl-CoA ⇌ 4-Hydroxybutyryl-CoA + Acetate  (cytosol)
   Genes: SEEM5278_RS37905

5. Acetyl-CoA:butyrate-CoA transferase, reversible, EC 2.8.3.8
   Acetate + Butanoyl-CoA ⇌ Acetyl-CoA + Butyrate  (cytosol)
   Genes: SEEM5278_RS27530 and SEEM5278_RS27530

6. glutaryl-CoA dehydrogenase, EC 1.3.8.6
   FAD + glutaryl-CoA(5-) + H+ → crotonoyl-CoA(4-) + CO2 + FADH2  (cytosol)

7. acyl-CoA dehydrogenase (butanoyl-CoA), EC 1.3.8.1
   crotonoyl-CoA(4-) + H+ + NADH ⇌ Butanoyl-CoA + NAD+  (cytosol)
   Genes: SEEM5278_RS33250

8. Hydroxymethylglutaryl-CoA lyase, EC 4.1.3.4
   Hydroxymethylglutaryl-CoA → Acetoacetate + Acetyl-CoA  (cytosol)
   Genes: SEEM5278_RS37895

9. succinate-semialdehyde dehydrogenase (NAD), reversible, EC 1.2.1.16, 1.2.1.24
   H2O + NAD+ + Succinic semialdehyde ⇌ 2 H+ + NADH + Succinate  (cytosol)
   Genes: SEEM5278_RS44070 or SEEM5278_RS30590

10. succinate-semialdehyde dehydrogenase (NADP), reversible, EC 1.2.1.16
   H2O + NADP+ + Succinic semialdehyde ⇌ 2 H+ + NADPH + Succinate  (cytosol)
   Genes: SEEM5278_RS40655

Genes: SEEM5278_RS26405, SEEM5278_RS46170, SEEM5278_RS27530, SEEM5278_RS37905, SEEM5278_RS33250, SEEM5278_RS34515, SEEM5278_RS37895, SEEM5278_RS44070, SEEM5278_RS30590, SEEM5278_RS40655